Andres (Talon-Jost/SynCom): ammonia assimilation cycle II
Organism: an organism or community that the file does not name
4 reactions and 2 genes.

1. glutamine synthetase, putative, EC 6.3.1.2
   NH3 + ATP + Undecaprenyl-diphospho-N-acetylmuramoyl-(N-acetylglucosamine)-L-alanyl-D-glutamyl-L-lysyl-D-alanyl-D-alanine -> Phosphate + H+ + ADP + Undecaprenyl-diphospho-N-acetylmuramoyl-(N-acetylglucosamine)-L-alanyl-D-glutaminyl-L-lysyl-D-alanyl-D-alanine  (cytosol)
   Genes: gnl_DSMZ_unitig_0_quiver_consensus_458479_457076

2. glutamine synthetase, putative, EC 6.3.1.2
   NH3 + ATP + Undecaprenyl-diphospho-N-acetylmuramoyl--N-acetylglucosamine-L-ala-D-glu-meso-2-6-diaminopimeloyl-D-ala-D-ala -> Phosphate + H+ + ADP + Undecaprenyl-diphospho-N-acetylmuramoyl-(N-acetylglucosamine)-L-alanyl-D-glutaminyl-meso-2,6-diaminopimeloyl-D-alanyl-D-alanine  (cytosol)
   Genes: gnl_DSMZ_unitig_0_quiver_consensus_458479_457076

3. L-Glutamate:ammonia ligase (ADP-forming), EC 6.3.1.2
   NH3 + ATP + L-Glutamate -> Phosphate + H+ + ADP + L-Glutamine  (cytosol)
   Genes: gnl_DSMZ_unitig_0_quiver_consensus_458479_457076

4. L-Glutamate:ferredoxin oxidoreductase (transaminating), EC 1.4.7.1
   2 H+ + 2-Oxoglutarate + L-Glutamine + 2 Reducedferredoxin -> 2 L-Glutamate + 2 Oxidizedferredoxin  (cytosol)
   Genes: gnl_DSMZ_unitig_0_quiver_consensus_533450_537895